One subsystem of Model Exported from COBRA Toolbox (hongzhonglu/yeast_GEM_multi_omics_analysis), a genome-scale metabolic model of Saccharomyces cerevisiae S288C: 4 reactions and 3 genes.

reaction | equation | compartment | EC | gene rule | PMID
itaconate-CoA ligase (ADP-forming) | ATP + CoA + itaconate ⇌ ADP + itaconyl-CoA + phosphate | cytoplasm | - | LSC2 [YGR244C] and LSC1 [YOR142W] | -
spontaneous cis-aconitate(3-) to trans-aconitate | cis-aconitate ⇌ trans-aconitate | cytoplasm | - | - | -
spontaneous cis-aconitate(3-) to trans-aconitate | cis-aconitate ⇌ trans-aconitate | cytoplasm | - | - | -
4-hydroxy-4-methyl-2-oxoglutarate pyruvate-lyase (pyruvate-forming) | 4-hydroxy-4-methyl-2-oxoglutarate ⇌ 2 pyruvate | cytoplasm | - | YER010C | -

Genes: LSC2, LSC1, YER010C

Subsystem: C5-branched dibasic acid metabolism